Stilbenoid, diarylheptanoid and gingerol biosynthesis in Geodermatophilus obscurus (strain ATCC 25078 / DSM 43160 / JCM 3152 / G-20)
Subsystem of Path2Models BMID000000141838, a genome-scale metabolic model of Geodermatophilus obscurus (strain ATCC 25078 / DSM 43160 / JCM 3152 / G-20). It holds 2 reactions and 4 genes.
The model assigns no subsystems; reactions are grouped by the KEGG pathway of their KEGG reaction, so a group may be only a fragment of its pathway. Arrows are two-way because the pipeline did not curate directions.

reaction | equation | compartment | EC | gene rule | PMID
MNXR59619_i: R04257 | piceatannol ⇌ trans-resveratrol | intracellular | 1.14.-.- | Gobs_0236 or Gobs_2385 or Gobs_2495 | -
MNXR7659_i: S-Adenosyl-L-methionine:caffeoyl-CoA 3-O-methyltransferase | H(+) + S-adenosyl-L-homocysteine + feruloyl-CoA ⇌ S-adenosyl-L-methionine + caffeoyl-CoA | intracellular | 2.1.1.104 | MetaCyc_GI00_477_MONOMER | -

Genes: Gobs_0236, Gobs_2385, Gobs_2495, MetaCyc_GI00_477_MONOMER